Pathway: Lysine degradation - Staphylococcus haemolyticus Sh29/312/L2
KEGG pathway shh00310
Organism: Staphylococcus haemolyticus Sh29/312/L2 (Prokaryotes > Bacteria > Bacilli > Staphylococcus)
Projected from a reference pathway through KEGG orthologs, so not all of it need apply to this organism.
Class: Metabolism > Amino acid metabolism

Reactions
  5-Oxopentanoate <=> Glutarate. 5-Oxopentanoate + NAD+ + H2O <=> Glutarate + NADH + H+ (R02401, EC 1.2.1.20). Catalysed by succinate-semialdehyde dehydrogenase / glutarate-semialdehyde dehydrogenase: gbsA_1 (ShL2_00138).
  Acetoacetyl-CoA => Acetyl-CoA. 2 Acetyl-CoA <=> CoA + Acetoacetyl-CoA (R00238, EC 2.3.1.9). Catalysed by acetyl-CoA C-acetyltransferase: vraB (ShL2_02212), paaJ (ShL2_00408).
  [Dihydrolipoyllysine-residue succinyltransferase] S-glutaryldihydrolipoyllysine => Glutaryl-CoA. Glutaryl-CoA + Enzyme N6-(dihydrolipoyl)lysine <=> CoA + [Dihydrolipoyllysine-residue succinyltransferase] S-glutaryldihydrolipoyllysine (R02571, EC 2.3.1.61). Catalysed by 2-oxoglutarate dehydrogenase E2 component (dihydrolipoamide succinyltransferase): odhB (ShL2_01377).
  Enzyme N6-(dihydrolipoyl)lysine => Enzyme N6-(lipoyl)lysine. Enzyme N6-(dihydrolipoyl)lysine + NAD+ <=> Enzyme N6-(lipoyl)lysine + NADH + H+ (R07618, EC 1.8.1.4). Catalysed by dihydrolipoyl dehydrogenase: pdhD_4 (ShL2_01727), pdhD_2 (ShL2_00146), pdhD_3 (ShL2_00150), lpdA (ShL2_01281).
  D-Lysine <=> 6-Amino-2-oxohexanoate. D-Lysine + 2-Oxo acid <=> 6-Amino-2-oxohexanoate + D-Amino acid (R02851, EC 2.6.1.21). Catalysed by D-alanine transaminase: dat (ShL2_01058).
  4-Trimethylammoniobutanal => 4-Trimethylammoniobutanoate. 4-Trimethylammoniobutanal + NAD+ + H2O <=> 4-Trimethylammoniobutanoate + NADH + H+ (R03283, EC 1.2.1.3). Catalysed by aldehyde dehydrogenase (NAD+): aldA (ShL2_00804), ShL2_02157.
